Exchange and demand reactions in Arcanobacterium haemolyticum DSM 20595
Subsystem of KBase model GCF_000092365.1, a genome-scale metabolic model of Arcanobacterium haemolyticum DSM 20595. It holds 88 reactions.

Boundary reactions, extracellular space, leaves the system: Gly-Gln; L-Serine; Amylotriose; Gly-Cys; D-Alanine; Cytosine; D-Mannitol; L-methionine R-oxide; Gly-Met; Spermidine; Maltohexaose; gly-asp-L; N-Acetyl-D-glucosamine; Fumarate; Gly-Phe; Glycerol-3-phosphate; Thiamin; D-Methionine; Sorbitol; Hg2+; Sucrose; Maltose; Ala-His; Uracil; Ursin; Cys-Gly; L-Valine; Ala-Gln; Cd2+; L-alanylglycine; Ala-Leu; L-Methionine S-oxide; L-Glutamate; GLUM; Pb; L-Methionine; Allantoin; CO2; Succinate; Gly-Tyr; Galactose; ala-L-asp-L; Gly-Leu; ala-L-glu-L; gly-glu-L; met-L-ala-L; L-Leucine; gly-pro-L; Glycerol; L-Inositol; PPi; Putrescine; TRHL; Glycine; Salicin; L-Isoleucine; Dulcose; D-Mannose; L-Lactate; XAN; HYXN; D-Serine; Formate; ala-L-Thr-L; Fe(III)dicitrate; gly-asn-L; Citrate; D-Fructose.
Boundary reactions, extracellular space, both ways: Fe2+; Ca2+; O2; H+; Sulfate; Cl-; Mn2+; fe3; K+; Co2+; Phosphate; Cu2+; Zn2+; Mg; D-Glucose; NH3; Na+; H2O.
Boundary reactions, cytosol, leaves the system: Biomass; glycogen(n-1).